One subsystem of EMBL GEMs Desulfovibrio cf magneticus IFRC170, a genome-scale metabolic model of Desulfovibrio cf magneticus IFRC170: 3 reactions.
The model file names no subsystems; reactions are grouped by the subsystem or pathway that their identifiers have in BiGG, VMH, KEGG or MetaCyc, so a group may be only a fragment of its pathway.

1. Fatty acid oxidation (tetradecanoate)
   ATP + 7 CoA + 6 FAD + 6 H2O + 6 NAD+ + Tetradecanoate (n-C14:0) -> 7 Acetyl-CoA + AMP + 6 FADH2 + 6 H+ + 6 NADH + Diphosphate  (cytosol)

2. FAO10
   ATP + 9 CoA + 7 FAD + 8 H2O + 8 NAD+ + Octadecenoate (n-C18:1) -> 9 Acetyl-CoA + AMP + 7 FADH2 + 8 H+ + 8 NADH + Diphosphate  (cytosol)

3. Fatty acid oxidation (octadecanoate)
   ATP + 9 CoA + 8 FAD + 8 H2O + 8 NAD+ + Octadecanoate (n-C18:0) -> 9 Acetyl-CoA + AMP + 8 FADH2 + 8 H+ + 8 NADH + Diphosphate  (cytosol)

Subsystem: Fatty Acid Metabolism